One subsystem of iUMNK88_1353 (pascalaldo/bigg_models_data), a genome-scale metabolic model of an organism or community that the file does not name: 8 reactions and 10 genes.

reaction | equation | compartment | EC | gene rule | PMID
Isocitrate lyase | Isocitrate -> Glyoxylate + Succinate | cytosol | 4.1.3.1 | UMNK88_4859 | -
malate synthase | Glyoxylate + Acetyl-CoA + H2O -> Coenzyme A + L-Malate + H+ | cytosol | 2.3.3.9 | UMNK88_4858 or UMNK88_3725 | -
malic enzyme (NAD) | L-Malate + Nicotinamide adenine dinucleotide -> Nicotinamide adenine dinucleotide - reduced + Pyruvate + CO2 | cytosol | 1.1.1.38, 1.1.1.39 | UMNK88_1884 | -
malic enzyme (NADP) | Nicotinamide adenine dinucleotide phosphate + L-Malate -> Pyruvate + CO2 + Nicotinamide adenine dinucleotide phosphate - reduced | cytosol | 1.1.1.40 | UMNK88_3057 | -
inorganic diphosphatase | Diphosphate + H2O -> H+ + 2 Phosphate | cytosol | 3.6.1.1 | UMNK88_3419 or UMNK88_5173 or UMNK88_3099 | -
inorganic triphosphatase | Inorganic triphosphate + H2O -> Diphosphate + H+ + Phosphate | cytosol | 3.6.1.25 | UMNK88_3099 or UMNK88_3419 | -
phosphoenolpyruvate carboxylase | Phosphoenolpyruvate + CO2 + H2O -> Oxaloacetate + H+ + Phosphate | cytosol | 4.1.1.31 | UMNK88_4794 | -
phosphoenolpyruvate carboxykinase | ATP + Oxaloacetate -> Phosphoenolpyruvate + CO2 + ADP | cytosol | 4.1.1.49 | UMNK88_4170 | -

Genes: UMNK88_4859, UMNK88_4858, UMNK88_3725, UMNK88_1884, UMNK88_3057, UMNK88_3419, UMNK88_5173, UMNK88_3099, UMNK88_4794, UMNK88_4170

Subsystem: Anaplerotic Reactions